A KEGG organism pathway
Organism: Halolamina sp. CBA1230 (Prokaryotes > Archaea > Methanobacteriota > Halolamina)
Derived from the reference map by orthology, which does not show that the pathway is active here.
Only part of this genome's gene assignments is listed here.

Reaction sequence 1:
Step 1: D-Fructose 6-phosphate => D-Glucosamine 6-phosphate. L-Glutamine + D-Fructose 6-phosphate <=> L-Glutamate + D-Glucosamine 6-phosphate (R00768, EC 2.6.1.16). Catalysed by glutamine---fructose-6-phosphate transaminase (isomerizing): glmS (B4589_016385).
Step 2: D-Glucosamine 6-phosphate => alpha-D-Glucosamine 1-phosphate. alpha-D-Glucosamine 1-phosphate <=> D-Glucosamine 6-phosphate (R02060, EC 5.4.2.10). Catalysed by phosphoglucosamine mutase: glmM (B4589_016375).
Step 3: alpha-D-Glucosamine 1-phosphate => N-Acetyl-alpha-D-glucosamine 1-phosphate. Acetyl-CoA + alpha-D-Glucosamine 1-phosphate <=> CoA + N-Acetyl-alpha-D-glucosamine 1-phosphate (R05332, EC 2.3.1.157). Catalysed by UDP-N-acetylglucosamine diphosphorylase / glucose-1-phosphate thymidylyltransferase / UDP-N-acetylgalactosamine diphosphorylase / glucosamine-1-phosphate N-acetyltransferase / galactosamine-1-phosphate N-acetyltransferase: B4589_016415.
Step 4: N-Acetyl-alpha-D-glucosamine 1-phosphate => UDP-N-acetyl-alpha-D-glucosamine. UTP + N-Acetyl-alpha-D-glucosamine 1-phosphate <=> Diphosphate + UDP-N-acetyl-alpha-D-glucosamine (R00416, EC 2.7.7.23). Catalysed by UDP-N-acetylglucosamine diphosphorylase / glucose-1-phosphate thymidylyltransferase / UDP-N-acetylgalactosamine diphosphorylase / glucosamine-1-phosphate N-acetyltransferase / galactosamine-1-phosphate N-acetyltransferase: B4589_016415.

Reaction sequence 2:
Step 1: alpha-D-Glucose => alpha-D-Glucose 6-phosphate. ATP + alpha-D-Glucose <=> ADP + alpha-D-Glucose 6-phosphate (R01786, EC 2.7.1.2). Catalysed by glucokinase: B4589_014205.
Step 2: alpha-D-Glucose 6-phosphate => D-Glucose 1-phosphate. D-Glucose 1-phosphate <=> alpha-D-Glucose 6-phosphate (R00959, EC 5.4.2.2). Catalysed by phosphomannomutase / phosphoglucomutase: glmM (B4589_009950).
Step 3: D-Glucose 1-phosphate => UDP-glucose. UTP + D-Glucose 1-phosphate <=> Diphosphate + UDP-glucose (R00289, EC 2.7.7.9). Catalysed by UTP--glucose-1-phosphate uridylyltransferase: galU (B4589_016595).

Reaction sequence 3 (genes listed for only part of it):
Step 1: D-Fructose 6-phosphate => D-Glucosamine 6-phosphate. Reaction R00768 (glmS), as in step 1 of reaction sequence 1.
Step 2: D-Glucosamine 6-phosphate <=> D-Galactosamine 6-phosphate. Reaction R12220.
Step 3: D-Galactosamine 6-phosphate => alpha-D-Galactosamine 1-phosphate. Reaction R12221.
Step 4: alpha-D-Galactosamine 1-phosphate => N-Acetyl-alpha-D-galactosamine 1-phosphate. Acetyl-CoA + alpha-D-Galactosamine 1-phosphate <=> CoA + N-Acetyl-alpha-D-galactosamine 1-phosphate (R12242, EC 2.3.1.276). Catalysed by UDP-N-acetylglucosamine diphosphorylase / glucose-1-phosphate thymidylyltransferase / UDP-N-acetylgalactosamine diphosphorylase / glucosamine-1-phosphate N-acetyltransferase / galactosamine-1-phosphate N-acetyltransferase: B4589_016415.
Step 5: N-Acetyl-alpha-D-galactosamine 1-phosphate => UDP-N-acetyl-D-galactosamine. UTP + N-Acetyl-alpha-D-galactosamine 1-phosphate <=> Diphosphate + UDP-N-acetyl-D-galactosamine (R10183, EC 2.7.7.83). Catalysed by UDP-N-acetylglucosamine diphosphorylase / glucose-1-phosphate thymidylyltransferase / UDP-N-acetylgalactosamine diphosphorylase / glucosamine-1-phosphate N-acetyltransferase / galactosamine-1-phosphate N-acetyltransferase: B4589_016415.

Further reactions:
* D-Glucose 1-phosphate => dTDP-glucose. dTTP + D-Glucose 1-phosphate <=> Diphosphate + dTDP-glucose (R02328, EC 2.7.7.24). Catalysed by glucose-1-phosphate thymidylyltransferase: B4589_014300; UDP-N-acetylglucosamine diphosphorylase / glucose-1-phosphate thymidylyltransferase / UDP-N-acetylgalactosamine diphosphorylase / glucosamine-1-phosphate N-acetyltransferase / galactosamine-1-phosphate N-acetyltransferase: B4589_016415.
* D-Mannose 6-phosphate <=> D-Mannose 1-phosphate (R01818, EC 5.4.2.8). Catalysed by phosphomannomutase / phosphoglucomutase: glmM.
* GDP-4-dehydro-6-deoxy-D-mannose => GDP-4-amino-4,6-dideoxy-alpha-D-mannose. GDP-4-amino-4,6-dideoxy-alpha-D-mannose + 2-Oxoglutarate <=> GDP-4-dehydro-6-deoxy-D-mannose + L-Glutamate (R10460, EC 2.6.1.102). Catalysed by perosamine synthetase: B4589_016215.
* UDP-glucose => UDP-glucuronate. UDP-glucose + H2O + 2 NAD+ <=> UDP-glucuronate + 2 NADH + 2 H+ (R00286, EC 1.1.1.22). Catalysed by UDPglucose 6-dehydrogenase: B4589_016600.
* UDP-N-acetyl-alpha-D-glucosamine <=> UDP-N-acetyl-D-mannosamine (R00420, EC 5.1.3.14). Catalysed by UDP-N-acetylglucosamine 2-epimerase (non-hydrolysing): wecB (B4589_016125).
* GDP-mannose <=> GDP-L-galactose (R00889, EC 5.1.3.18). Catalysed by GDP-D-mannose 3', 5'-epimerase: B4589_016495.
* GDP-mannose <=> GDP-L-gulose (R07672, EC 5.1.3.18). Catalysed by GDP-D-mannose 3', 5'-epimerase: B4589_016495.

This pathway is Biosynthesis of nucleotide sugars - Halolamina sp. CBA1230.
KEGG pathway haln01250
Class: Pathway map

Modules complete in this genome:
* UDP-Glc biosynthesis, Glc => UDP-Glc (M00549)
* UDP-GlcNAc biosynthesis, prokaryotes, Fru-6P => UDP-GlcNAc (M00909)
